Group IIF secretory phospholipase A2 (gene PLA2G2F, UniProt Q9BZM2, HMDBP00059, locus 1p35); also called GIIF sPLA2, Phosphatidylcholine 2-acylhydrolase 2F, sPLA2-IIF (part 11 of 11)

Organism: Homo sapiens

Associated metabolites:
PC(MonoMe(13,5)/MonoMe(11,3)); PC(MonoMe(13,5)/MonoMe(11,5)); PC(MonoMe(13,5)/MonoMe(13,5)); PC(MonoMe(13,5)/MonoMe(9,5)); PC(MonoMe(9,5)/DiMe(11,3)); PC(MonoMe(9,5)/DiMe(11,5)); PC(MonoMe(9,5)/DiMe(13,5)); PC(MonoMe(9,5)/DiMe(9,3)); PC(MonoMe(9,5)/DiMe(9,5)); PC(MonoMe(9,5)/MonoMe(11,3)); PC(MonoMe(9,5)/MonoMe(11,5)); PC(MonoMe(9,5)/MonoMe(13,5)); PC(MonoMe(9,5)/MonoMe(9,5)); PC(O-16:0/20:3(8Z,11Z,14Z)); PC(O-16:0/20:5(5Z,8Z,11Z,14Z,17Z)); PC(P-16:0/18:1(12Z)-2OH(9,10)); PC(P-16:0/18:1(12Z)-O(9S,10R)); PC(P-16:0/18:1(9Z)-O(12,13)); PC(P-16:0/18:2(10E,12Z)+=O(9)); PC(P-16:0/18:2(9Z,11E)+=O(13)); PC(P-16:0/18:3(10,12,15)-OH(9)); PC(P-16:0/18:3(9,11,15)-OH(13)); PC(P-16:0/20:3(5Z,11Z,14Z)-O(8,9)); PC(P-16:0/20:3(5Z,8Z,11Z)-O(14R,15S)); PC(P-16:0/20:3(5Z,8Z,14Z)-O(11S,12R)); PC(P-16:0/20:3(6,8,11)-OH(5)); PC(P-16:0/20:3(8Z,11Z,14Z)-2OH(5,6)); PC(P-16:0/20:3(8Z,11Z,14Z)-O(5,6)); PC(P-16:0/20:4(5E,8Z,12Z,14Z)-OH(11R)); PC(P-16:0/20:4(5Z,7E,11Z,14Z)-OH(9)); PC(P-16:0/20:4(5Z,8Z,10E,14Z)-OH(12S)); PC(P-16:0/20:4(5Z,8Z,11Z,13E)+=O(15)); PC(P-16:0/20:4(5Z,8Z,11Z,13E)-OH(15S)); PC(P-16:0/20:4(5Z,8Z,11Z,14Z)-OH(16R)); PC(P-16:0/20:4(5Z,8Z,11Z,14Z)-OH(17)); PC(P-16:0/20:4(5Z,8Z,11Z,14Z)-OH(18R)); PC(P-16:0/20:4(5Z,8Z,11Z,14Z)-OH(19S)); PC(P-16:0/20:4(5Z,8Z,11Z,14Z)-OH(20)); PC(P-16:0/20:4(6E,8Z,11Z,13E)-2OH(5S,15S)); PC(P-16:0/20:4(6E,8Z,11Z,14Z)+=O(5)); PC(P-16:0/20:4(6E,8Z,11Z,14Z)-OH(5S)); PC(P-16:0/20:4(6Z,8E,10E,14Z)-2OH(5S,12R)); PC(P-16:0/20:4(7E,9E,11Z,13E)-3OH(5S,6R,15S)); PC(P-16:0/20:4(8Z,11Z,14Z,17Z)-2OH(5S,6R)); PC(P-16:0/20:5(5Z,8Z,10E,14Z,17Z)-OH(12)); PC(P-16:0/20:5(5Z,8Z,11Z,14Z,16E)-OH(18)); PC(P-16:0/20:5(5Z,8Z,11Z,14Z,16E)-OH(18R)); PC(P-16:0/20:5(6E,8Z,11Z,14Z,17Z)-OH(5)); PC(P-16:0/20:5(7Z,9Z,11E,13E,17Z)-3OH(5,6,15)); PC(P-16:0/22:5(4Z,7Z,10Z,13Z,19Z)-O(16,17)); PC(P-16:0/22:6(4Z,7Z,10Z,12E,16Z,19Z)-OH(14)); PC(P-16:0/22:6(4Z,7Z,10Z,13E,15E,19Z)-OH(17)); PC(P-16:0/22:6(4Z,7Z,11E,13Z,15E,19Z)-2OH(10S,17)); PC(P-16:0/22:6(4Z,8Z,10Z,13Z,16Z,19Z)-OH(7)); PC(P-16:0/22:6(5Z,7Z,10Z,13Z,16Z,19Z)-OH(4)); PC(P-16:0/22:6(5Z,8E,10Z,13Z,15E,19Z)-2OH(7S, 17S)); PC(P-16:0/5-iso PGF2VI); PC(P-16:0/6 keto-PGF1alpha); PC(P-16:0/LTE4); PC(P-16:0/PGD1); PC(P-16:0/PGD2); PC(P-16:0/PGE1); PC(P-16:0/PGE2); PC(P-16:0/PGF1alpha); PC(P-16:0/PGF2alpha); PC(P-16:0/PGJ2); PC(P-16:0/TXB2); PC(P-18:0/18:1(12Z)-2OH(9,10)); PC(P-18:0/18:1(12Z)-O(9S,10R)); PC(P-18:0/18:1(9Z)-O(12,13)); PC(P-18:0/18:2(10E,12Z)+=O(9)); PC(P-18:0/18:2(9Z,11E)+=O(13)); PC(P-18:0/18:3(10,12,15)-OH(9)); PC(P-18:0/18:3(9,11,15)-OH(13)); PC(P-18:0/20:3(5Z,11Z,14Z)-O(8,9)); PC(P-18:0/20:3(5Z,8Z,11Z)-O(14R,15S)); PC(P-18:0/20:3(5Z,8Z,14Z)-O(11S,12R)); PC(P-18:0/20:3(6,8,11)-OH(5)); PC(P-18:0/20:3(8Z,11Z,14Z)-2OH(5,6)); PC(P-18:0/20:3(8Z,11Z,14Z)-O(5,6)); PC(P-18:0/20:4(5E,8Z,12Z,14Z)-OH(11R)); PC(P-18:0/20:4(5Z,7E,11Z,14Z)-OH(9)); PC(P-18:0/20:4(5Z,8Z,10E,14Z)-OH(12S)); PC(P-18:0/20:4(5Z,8Z,11Z,13E)+=O(15)); PC(P-18:0/20:4(5Z,8Z,11Z,13E)-OH(15S)); PC(P-18:0/20:4(5Z,8Z,11Z,14Z)-OH(16R)); PC(P-18:0/20:4(5Z,8Z,11Z,14Z)-OH(17)); PC(P-18:0/20:4(5Z,8Z,11Z,14Z)-OH(18R)); PC(P-18:0/20:4(5Z,8Z,11Z,14Z)-OH(19S)); PC(P-18:0/20:4(5Z,8Z,11Z,14Z)-OH(20)); PC(P-18:0/20:4(6E,8Z,11Z,13E)-2OH(5S,15S)); PC(P-18:0/20:4(6E,8Z,11Z,14Z)+=O(5)); PC(P-18:0/20:4(6E,8Z,11Z,14Z)-OH(5S)); PC(P-18:0/20:4(6Z,8E,10E,14Z)-2OH(5S,12R)); PC(P-18:0/20:4(7E,9E,11Z,13E)-3OH(5S,6R,15S)); PC(P-18:0/20:4(8Z,11Z,14Z,17Z)-2OH(5S,6R)); PC(P-18:0/20:5(5Z,8Z,10E,14Z,17Z)-OH(12)); PC(P-18:0/20:5(5Z,8Z,11Z,14Z,16E)-OH(18)); PC(P-18:0/20:5(5Z,8Z,11Z,14Z,16E)-OH(18R)); PC(P-18:0/20:5(6E,8Z,11Z,14Z,17Z)-OH(5)); PC(P-18:0/20:5(7Z,9Z,11E,13E,17Z)-3OH(5,6,15)); PC(P-18:0/22:5(4Z,7Z,10Z,13Z,19Z)-O(16,17)); PC(P-18:0/22:6(4Z,7Z,10Z,12E,16Z,19Z)-OH(14)); PC(P-18:0/22:6(4Z,7Z,10Z,13E,15E,19Z)-OH(17)); PC(P-18:0/22:6(4Z,7Z,11E,13Z,15E,19Z)-2OH(10S,17)); PC(P-18:0/22:6(4Z,8Z,10Z,13Z,16Z,19Z)-OH(7)); PC(P-18:0/22:6(5Z,7Z,10Z,13Z,16Z,19Z)-OH(4)); PC(P-18:0/22:6(5Z,8E,10Z,13Z,15E,19Z)-2OH(7S, 17S)); PC(P-18:0/5-iso PGF2VI); PC(P-18:0/6 keto-PGF1alpha); PC(P-18:0/LTE4); PC(P-18:0/PGD1); PC(P-18:0/PGD2); PC(P-18:0/PGE1); PC(P-18:0/PGE2); PC(P-18:0/PGF1alpha); PC(P-18:0/PGF2alpha); PC(P-18:0/PGJ2); PC(P-18:0/TXB2); PC(P-18:1(11Z)/18:1(12Z)-2OH(9,10)); PC(P-18:1(11Z)/18:1(12Z)-O(9S,10R)); PC(P-18:1(11Z)/18:1(9Z)-O(12,13)); PC(P-18:1(11Z)/18:2(10E,12Z)+=O(9)); PC(P-18:1(11Z)/18:2(9Z,11E)+=O(13)); PC(P-18:1(11Z)/18:3(10,12,15)-OH(9)); PC(P-18:1(11Z)/18:3(9,11,15)-OH(13)); PC(P-18:1(11Z)/20:3(5Z,11Z,14Z)-O(8,9)); PC(P-18:1(11Z)/20:3(5Z,8Z,11Z)-O(14R,15S)); PC(P-18:1(11Z)/20:3(5Z,8Z,14Z)-O(11S,12R)); PC(P-18:1(11Z)/20:3(6,8,11)-OH(5)); PC(P-18:1(11Z)/20:3(8Z,11Z,14Z)-2OH(5,6)); PC(P-18:1(11Z)/20:3(8Z,11Z,14Z)-O(5,6)); PC(P-18:1(11Z)/20:4(5E,8Z,12Z,14Z)-OH(11R)); PC(P-18:1(11Z)/20:4(5Z,7E,11Z,14Z)-OH(9)); PC(P-18:1(11Z)/20:4(5Z,8Z,10E,14Z)-OH(12S)); PC(P-18:1(11Z)/20:4(5Z,8Z,11Z,13E)+=O(15)); PC(P-18:1(11Z)/20:4(5Z,8Z,11Z,13E)-OH(15S)); PC(P-18:1(11Z)/20:4(5Z,8Z,11Z,14Z)-OH(16R)); PC(P-18:1(11Z)/20:4(5Z,8Z,11Z,14Z)-OH(17)); PC(P-18:1(11Z)/20:4(5Z,8Z,11Z,14Z)-OH(18R)); PC(P-18:1(11Z)/20:4(5Z,8Z,11Z,14Z)-OH(19S)); PC(P-18:1(11Z)/20:4(5Z,8Z,11Z,14Z)-OH(20)); PC(P-18:1(11Z)/20:4(6E,8Z,11Z,13E)-2OH(5S,15S)); PC(P-18:1(11Z)/20:4(6E,8Z,11Z,14Z)+=O(5)); PC(P-18:1(11Z)/20:4(6E,8Z,11Z,14Z)-OH(5S)); PC(P-18:1(11Z)/20:4(6Z,8E,10E,14Z)-2OH(5S,12R)); PC(P-18:1(11Z)/20:4(7E,9E,11Z,13E)-3OH(5S,6R,15S)); PC(P-18:1(11Z)/20:4(8Z,11Z,14Z,17Z)-2OH(5S,6R)); PC(P-18:1(11Z)/20:5(5Z,8Z,10E,14Z,17Z)-OH(12)); PC(P-18:1(11Z)/20:5(5Z,8Z,11Z,14Z,16E)-OH(18)); PC(P-18:1(11Z)/20:5(5Z,8Z,11Z,14Z,16E)-OH(18R)); PC(P-18:1(11Z)/20:5(6E,8Z,11Z,14Z,17Z)-OH(5)); PC(P-18:1(11Z)/20:5(7Z,9Z,11E,13E,17Z)-3OH(5,6,15)); PC(P-18:1(11Z)/22:5(4Z,7Z,10Z,13Z,19Z)-O(16,17)); PC(P-18:1(11Z)/22:6(4Z,7Z,10Z,12E,16Z,19Z)-OH(14)); PC(P-18:1(11Z)/22:6(4Z,7Z,10Z,13E,15E,19Z)-OH(17)); PC(P-18:1(11Z)/22:6(4Z,7Z,11E,13Z,15E,19Z)-2OH(10S,17)); PC(P-18:1(11Z)/22:6(4Z,8Z,10Z,13Z,16Z,19Z)-OH(7)); PC(P-18:1(11Z)/22:6(5Z,7Z,10Z,13Z,16Z,19Z)-OH(4)); PC(P-18:1(11Z)/22:6(5Z,8E,10Z,13Z,15E,19Z)-2OH(7S, 17S)); PC(P-18:1(11Z)/5-iso PGF2VI); PC(P-18:1(11Z)/6 keto-PGF1alpha); PC(P-18:1(11Z)/LTE4); PC(P-18:1(11Z)/PGD1); PC(P-18:1(11Z)/PGD2); PC(P-18:1(11Z)/PGE1); PC(P-18:1(11Z)/PGE2); PC(P-18:1(11Z)/PGF1alpha); PC(P-18:1(11Z)/PGF2alpha); PC(P-18:1(11Z)/PGJ2); PC(P-18:1(11Z)/TXB2); PC(P-18:1(9Z)/18:1(12Z)-2OH(9,10)); PC(P-18:1(9Z)/18:1(12Z)-O(9S,10R)); PC(P-18:1(9Z)/18:1(9Z)-O(12,13)); PC(P-18:1(9Z)/18:2(10E,12Z)+=O(9)); PC(P-18:1(9Z)/18:2(9Z,11E)+=O(13)); PC(P-18:1(9Z)/18:3(10,12,15)-OH(9)); PC(P-18:1(9Z)/18:3(9,11,15)-OH(13)); PC(P-18:1(9Z)/20:3(5Z,11Z,14Z)-O(8,9)); PC(P-18:1(9Z)/20:3(5Z,8Z,11Z)-O(14R,15S)); PC(P-18:1(9Z)/20:3(5Z,8Z,14Z)-O(11S,12R)); PC(P-18:1(9Z)/20:3(6,8,11)-OH(5)); PC(P-18:1(9Z)/20:3(8Z,11Z,14Z)-2OH(5,6)); PC(P-18:1(9Z)/20:3(8Z,11Z,14Z)-O(5,6)); PC(P-18:1(9Z)/20:4(5E,8Z,12Z,14Z)-OH(11R)); PC(P-18:1(9Z)/20:4(5Z,7E,11Z,14Z)-OH(9)); PC(P-18:1(9Z)/20:4(5Z,8Z,10E,14Z)-OH(12S)); PC(P-18:1(9Z)/20:4(5Z,8Z,11Z,13E)+=O(15)); PC(P-18:1(9Z)/20:4(5Z,8Z,11Z,13E)-OH(15S)); PC(P-18:1(9Z)/20:4(5Z,8Z,11Z,14Z)-OH(16R)); PC(P-18:1(9Z)/20:4(5Z,8Z,11Z,14Z)-OH(17)); PC(P-18:1(9Z)/20:4(5Z,8Z,11Z,14Z)-OH(18R)); PC(P-18:1(9Z)/20:4(5Z,8Z,11Z,14Z)-OH(19S)); PC(P-18:1(9Z)/20:4(5Z,8Z,11Z,14Z)-OH(20)); PC(P-18:1(9Z)/20:4(6E,8Z,11Z,13E)-2OH(5S,15S)); PC(P-18:1(9Z)/20:4(6E,8Z,11Z,14Z)+=O(5)); PC(P-18:1(9Z)/20:4(6E,8Z,11Z,14Z)-OH(5S)); PC(P-18:1(9Z)/20:4(6Z,8E,10E,14Z)-2OH(5S,12R)); PC(P-18:1(9Z)/20:4(7E,9E,11Z,13E)-3OH(5S,6R,15S)); PC(P-18:1(9Z)/20:4(8Z,11Z,14Z,17Z)-2OH(5S,6R)); PC(P-18:1(9Z)/20:5(5Z,8Z,10E,14Z,17Z)-OH(12)); PC(P-18:1(9Z)/20:5(5Z,8Z,11Z,14Z,16E)-OH(18)); PC(P-18:1(9Z)/20:5(5Z,8Z,11Z,14Z,16E)-OH(18R)); PC(P-18:1(9Z)/20:5(6E,8Z,11Z,14Z,17Z)-OH(5)); PC(P-18:1(9Z)/20:5(7Z,9Z,11E,13E,17Z)-3OH(5,6,15)); PC(P-18:1(9Z)/22:5(4Z,7Z,10Z,13Z,19Z)-O(16,17)); PC(P-18:1(9Z)/22:6(4Z,7Z,10Z,12E,16Z,19Z)-OH(14)); PC(P-18:1(9Z)/22:6(4Z,7Z,10Z,13E,15E,19Z)-OH(17)); PC(P-18:1(9Z)/22:6(4Z,7Z,11E,13Z,15E,19Z)-2OH(10S,17)); PC(P-18:1(9Z)/22:6(4Z,8Z,10Z,13Z,16Z,19Z)-OH(7)); PC(P-18:1(9Z)/22:6(5Z,7Z,10Z,13Z,16Z,19Z)-OH(4)); PC(P-18:1(9Z)/22:6(5Z,8E,10Z,13Z,15E,19Z)-2OH(7S, 17S)); PC(P-18:1(9Z)/5-iso PGF2VI); PC(P-18:1(9Z)/6 keto-PGF1alpha); PC(P-18:1(9Z)/LTE4); PC(P-18:1(9Z)/PGD1); PC(P-18:1(9Z)/PGD2); PC(P-18:1(9Z)/PGE1); PC(P-18:1(9Z)/PGE2); PC(P-18:1(9Z)/PGF1alpha); PC(P-18:1(9Z)/PGF2alpha); PC(P-18:1(9Z)/PGJ2); PC(P-18:1(9Z)/TXB2); PC(PGD1/14:0); PC(PGD1/14:1(9Z)); PC(PGD1/16:0); PC(PGD1/16:1(9Z)); PC(PGD1/17:0); PC(PGD1/18:0); PC(PGD1/18:1(11Z)); PC(PGD1/18:1(9Z)); PC(PGD1/18:2(9Z,12Z)); PC(PGD1/18:3(6Z,9Z,12Z)); PC(PGD1/18:3(9Z,12Z,15Z)); PC(PGD1/18:4(6Z,9Z,12Z,15Z)); PC(PGD1/20:0); PC(PGD1/20:1(11Z)); PC(PGD1/20:2(11Z,14Z)); PC(PGD1/20:3(5Z,8Z,11Z)); PC(PGD1/20:3(8Z,11Z,14Z)); PC(PGD1/20:4(5Z,8Z,11Z,14Z)); PC(PGD1/20:4(8Z,11Z,14Z,17Z)); PC(PGD1/20:5(5Z,8Z,11Z,14Z,17Z)); PC(PGD1/22:0); PC(PGD1/22:1(13Z)); PC(PGD1/22:2(13Z,16Z)); PC(PGD1/22:3(10Z,13Z,16Z)); PC(PGD1/22:4(7Z,10Z,13Z,16Z)); PC(PGD1/22:5(4Z,7Z,10Z,13Z,16Z)); PC(PGD1/22:5(7Z,10Z,13Z,16Z,19Z)); PC(PGD1/22:6(4Z,7Z,10Z,13Z,16Z,19Z)); PC(PGD1/24:0); PC(PGD1/24:1(15Z)); PC(PGD1/2:0); PC(PGD1/DiMe(11,3)); PC(PGD1/DiMe(11,5)); PC(PGD1/DiMe(13,5)); PC(PGD1/DiMe(9,3)); PC(PGD1/DiMe(9,5)); PC(PGD1/P-16:0); PC(PGD1/P-18:0); PC(PGD1/P-18:1(11Z)); PC(PGD1/P-18:1(9Z)); PC(PGD2/14:0); PC(PGD2/14:1(9Z)); PC(PGD2/15:0); PC(PGD2/16:0); PC(PGD2/16:1(9Z)); PC(PGD2/17:0); PC(PGD2/18:0); PC(PGD2/18:1(11Z)); PC(PGD2/18:1(9Z)); PC(PGD2/18:2(9Z,12Z)); PC(PGD2/18:3(6Z,9Z,12Z)); PC(PGD2/18:3(9Z,12Z,15Z)); PC(PGD2/18:4(6Z,9Z,12Z,15Z)); PC(PGD2/20:0); PC(PGD2/20:1(11Z)); PC(PGD2/20:2(11Z,14Z)); PC(PGD2/20:3(5Z,8Z,11Z)); PC(PGD2/20:3(8Z,11Z,14Z)); PC(PGD2/20:4(5Z,8Z,11Z,14Z)); PC(PGD2/20:4(8Z,11Z,14Z,17Z)); PC(PGD2/20:5(5Z,8Z,11Z,14Z,17Z)); PC(PGD2/22:0); PC(PGD2/22:1(13Z)); PC(PGD2/22:2(13Z,16Z)); PC(PGD2/22:3(10Z,13Z,16Z)); PC(PGD2/22:4(7Z,10Z,13Z,16Z)); PC(PGD2/22:5(4Z,7Z,10Z,13Z,16Z)); PC(PGD2/22:5(7Z,10Z,13Z,16Z,19Z)); PC(PGD2/22:6(4Z,7Z,10Z,13Z,16Z,19Z)); PC(PGD2/24:0); PC(PGD2/24:1(15Z)); PC(PGD2/2:0); PC(PGD2/DiMe(11,3)); PC(PGD2/DiMe(11,5)); PC(PGD2/DiMe(13,5)); PC(PGD2/DiMe(9,3)); PC(PGD2/DiMe(9,5)); PC(PGD2/P-16:0); PC(PGD2/P-18:0); PC(PGD2/P-18:1(11Z)); PC(PGD2/P-18:1(9Z)); PC(PGE1/14:0); PC(PGE1/14:1(9Z)); PC(PGE1/15:0); PC(PGE1/16:0); PC(PGE1/16:1(9Z)); PC(PGE1/17:0); PC(PGE1/18:0); PC(PGE1/18:1(11Z)); PC(PGE1/18:1(9Z)); PC(PGE1/18:2(9Z,12Z)); PC(PGE1/18:3(6Z,9Z,12Z)); PC(PGE1/18:3(9Z,12Z,15Z)); PC(PGE1/18:4(6Z,9Z,12Z,15Z)); PC(PGE1/20:0); PC(PGE1/20:1(11Z)); PC(PGE1/20:2(11Z,14Z)); PC(PGE1/20:3(5Z,8Z,11Z)); PC(PGE1/20:3(8Z,11Z,14Z)); PC(PGE1/20:4(5Z,8Z,11Z,14Z)); PC(PGE1/20:4(8Z,11Z,14Z,17Z)); PC(PGE1/20:5(5Z,8Z,11Z,14Z,17Z)); PC(PGE1/22:0); PC(PGE1/22:1(13Z)); PC(PGE1/22:2(13Z,16Z)); PC(PGE1/22:3(10Z,13Z,16Z)); PC(PGE1/22:4(7Z,10Z,13Z,16Z)); PC(PGE1/22:5(4Z,7Z,10Z,13Z,16Z)); PC(PGE1/22:5(7Z,10Z,13Z,16Z,19Z)); PC(PGE1/22:6(4Z,7Z,10Z,13Z,16Z,19Z)); PC(PGE1/24:0); PC(PGE1/24:1(15Z)); PC(PGE1/2:0); PC(PGE1/DiMe(11,3)); PC(PGE1/DiMe(11,5)); PC(PGE1/DiMe(13,5)); PC(PGE1/DiMe(9,3)); PC(PGE1/DiMe(9,5)); PC(PGE1/P-16:0); PC(PGE1/P-18:0); PC(PGE1/P-18:1(11Z)); PC(PGE1/P-18:1(9Z)); PC(PGE2/14:0); PC(PGE2/14:1(9Z)); PC(PGE2/15:0); PC(PGE2/16:0); PC(PGE2/16:1(9Z)); PC(PGE2/17:0); PC(PGE2/18:0); PC(PGE2/18:1(11Z)); PC(PGE2/18:1(9Z)); PC(PGE2/18:2(9Z,12Z)); PC(PGE2/18:3(6Z,9Z,12Z)); PC(PGE2/18:3(9Z,12Z,15Z)); PC(PGE2/18:4(6Z,9Z,12Z,15Z)); PC(PGE2/20:0); PC(PGE2/20:1(11Z)); PC(PGE2/20:2(11Z,14Z)); PC(PGE2/20:3(5Z,8Z,11Z)); PC(PGE2/20:3(8Z,11Z,14Z)); PC(PGE2/20:4(5Z,8Z,11Z,14Z)); PC(PGE2/20:4(8Z,11Z,14Z,17Z)); PC(PGE2/20:5(5Z,8Z,11Z,14Z,17Z)); PC(PGE2/22:0); PC(PGE2/22:1(13Z)); PC(PGE2/22:2(13Z,16Z)); PC(PGE2/22:3(10Z,13Z,16Z)); PC(PGE2/22:4(7Z,10Z,13Z,16Z)); PC(PGE2/22:5(4Z,7Z,10Z,13Z,16Z)); PC(PGE2/22:5(7Z,10Z,13Z,16Z,19Z)); PC(PGE2/22:6(4Z,7Z,10Z,13Z,16Z,19Z)); PC(PGE2/24:0); PC(PGE2/24:1(15Z)); PC(PGE2/2:0); PC(PGE2/DiMe(11,3)); PC(PGE2/DiMe(11,5)); PC(PGE2/DiMe(13,5)); PC(PGE2/DiMe(9,3)); PC(PGE2/DiMe(9,5)); PC(PGE2/P-16:0); PC(PGE2/P-18:0); PC(PGE2/P-18:1(11Z)); PC(PGE2/P-18:1(9Z)); PC(PGF1alpha/14:0); PC(PGF1alpha/14:1(9Z)); PC(PGF1alpha/15:0); PC(PGF1alpha/16:0); PC(PGF1alpha/16:1(9Z)); PC(PGF1alpha/17:0); PC(PGF1alpha/18:0); PC(PGF1alpha/18:1(11Z)); PC(PGF1alpha/18:1(9Z)); PC(PGF1alpha/18:2(9Z,12Z)); PC(PGF1alpha/18:3(6Z,9Z,12Z)); PC(PGF1alpha/18:3(9Z,12Z,15Z)); PC(PGF1alpha/18:4(6Z,9Z,12Z,15Z)); PC(PGF1alpha/20:0); PC(PGF1alpha/20:1(11Z)); PC(PGF1alpha/20:2(11Z,14Z)); PC(PGF1alpha/20:3(5Z,8Z,11Z)); PC(PGF1alpha/20:3(8Z,11Z,14Z)); PC(PGF1alpha/20:4(5Z,8Z,11Z,14Z)); PC(PGF1alpha/20:4(8Z,11Z,14Z,17Z)); PC(PGF1alpha/20:5(5Z,8Z,11Z,14Z,17Z)); PC(PGF1alpha/22:0); PC(PGF1alpha/22:1(13Z)); PC(PGF1alpha/22:2(13Z,16Z)); PC(PGF1alpha/22:3(10Z,13Z,16Z)); PC(PGF1alpha/22:4(7Z,10Z,13Z,16Z)); PC(PGF1alpha/22:5(4Z,7Z,10Z,13Z,16Z)); PC(PGF1alpha/22:5(7Z,10Z,13Z,16Z,19Z)); PC(PGF1alpha/22:6(4Z,7Z,10Z,13Z,16Z,19Z)); PC(PGF1alpha/24:0); PC(PGF1alpha/24:1(15Z)); PC(PGF1alpha/2:0); PC(PGF1alpha/DiMe(11,3)); PC(PGF1alpha/DiMe(11,5)); PC(PGF1alpha/DiMe(13,5)); PC(PGF1alpha/DiMe(9,3)); PC(PGF1alpha/DiMe(9,5)); PC(PGF1alpha/P-16:0); PC(PGF1alpha/P-18:0); PC(PGF1alpha/P-18:1(11Z)); PC(PGF1alpha/P-18:1(9Z)); PC(PGF2alpha/14:0); PC(PGF2alpha/14:1(9Z)); PC(PGF2alpha/15:0); PC(PGF2alpha/16:0); PC(PGF2alpha/16:1(9Z)); PC(PGF2alpha/17:0); PC(PGF2alpha/18:0); PC(PGF2alpha/18:1(11Z)); PC(PGF2alpha/18:1(9Z)); PC(PGF2alpha/18:2(9Z,12Z)); PC(PGF2alpha/18:3(6Z,9Z,12Z)); PC(PGF2alpha/18:3(9Z,12Z,15Z)); PC(PGF2alpha/18:4(6Z,9Z,12Z,15Z)); PC(PGF2alpha/20:0); PC(PGF2alpha/20:1(11Z)); PC(PGF2alpha/20:2(11Z,14Z)); PC(PGF2alpha/20:3(5Z,8Z,11Z)); PC(PGF2alpha/20:3(8Z,11Z,14Z)); PC(PGF2alpha/20:4(5Z,8Z,11Z,14Z)); PC(PGF2alpha/20:4(8Z,11Z,14Z,17Z)); PC(PGF2alpha/20:5(5Z,8Z,11Z,14Z,17Z)); PC(PGF2alpha/22:0); PC(PGF2alpha/22:1(13Z)); PC(PGF2alpha/22:2(13Z,16Z)); PC(PGF2alpha/22:3(10Z,13Z,16Z)); PC(PGF2alpha/22:4(7Z,10Z,13Z,16Z)); PC(PGF2alpha/22:5(4Z,7Z,10Z,13Z,16Z)); PC(PGF2alpha/22:5(7Z,10Z,13Z,16Z,19Z)); PC(PGF2alpha/22:6(4Z,7Z,10Z,13Z,16Z,19Z)); PC(PGF2alpha/24:0); PC(PGF2alpha/24:1(15Z)); PC(PGF2alpha/2:0); PC(PGF2alpha/DiMe(11,3)); PC(PGF2alpha/DiMe(11,5)); PC(PGF2alpha/DiMe(13,5)); PC(PGF2alpha/DiMe(9,3)); PC(PGF2alpha/DiMe(9,5)); PC(PGF2alpha/P-16:0); PC(PGF2alpha/P-18:0); PC(PGF2alpha/P-18:1(11Z)); PC(PGF2alpha/P-18:1(9Z)); PC(PGJ2/14:0); PC(PGJ2/14:1(9Z)); PC(PGJ2/15:0); PC(PGJ2/16:0); PC(PGJ2/16:1(9Z)); PC(PGJ2/17:0); PC(PGJ2/18:0); PC(PGJ2/18:1(11Z)); PC(PGJ2/18:1(9Z)); PC(PGJ2/18:2(9Z,12Z)); PC(PGJ2/18:3(6Z,9Z,12Z)); PC(PGJ2/18:3(9Z,12Z,15Z)); PC(PGJ2/18:4(6Z,9Z,12Z,15Z)); PC(PGJ2/20:0); PC(PGJ2/20:1(11Z)); PC(PGJ2/20:2(11Z,14Z)); PC(PGJ2/20:3(5Z,8Z,11Z)); PC(PGJ2/20:3(8Z,11Z,14Z)); PC(PGJ2/20:4(5Z,8Z,11Z,14Z)); PC(PGJ2/20:4(8Z,11Z,14Z,17Z)); PC(PGJ2/20:5(5Z,8Z,11Z,14Z,17Z)); PC(PGJ2/22:0); PC(PGJ2/22:1(13Z)); PC(PGJ2/22:2(13Z,16Z)); PC(PGJ2/22:3(10Z,13Z,16Z)); PC(PGJ2/22:4(7Z,10Z,13Z,16Z)); PC(PGJ2/22:5(4Z,7Z,10Z,13Z,16Z)); PC(PGJ2/22:5(7Z,10Z,13Z,16Z,19Z)); PC(PGJ2/22:6(4Z,7Z,10Z,13Z,16Z,19Z)); PC(PGJ2/24:0); PC(PGJ2/24:1(15Z)); PC(PGJ2/2:0); PC(PGJ2/DiMe(11,3)); PC(PGJ2/DiMe(11,5)); PC(PGJ2/DiMe(13,5)); PC(PGJ2/DiMe(9,3)); PC(PGJ2/DiMe(9,5)); PC(PGJ2/P-16:0); PC(PGJ2/P-18:0); PC(PGJ2/P-18:1(11Z)); PC(PGJ2/P-18:1(9Z)); PC(TXB2/14:0); PC(TXB2/14:1(9Z)); PC(TXB2/15:0); PC(TXB2/16:0); PC(TXB2/16:1(9Z)); PC(TXB2/17:0); PC(TXB2/18:0); PC(TXB2/18:1(11Z)); PC(TXB2/18:1(9Z)); PC(TXB2/18:2(9Z,12Z)); PC(TXB2/18:3(6Z,9Z,12Z)); PC(TXB2/18:3(9Z,12Z,15Z)); PC(TXB2/18:4(6Z,9Z,12Z,15Z)); PC(TXB2/20:0); PC(TXB2/20:1(11Z)); PC(TXB2/20:2(11Z,14Z)); PC(TXB2/20:3(5Z,8Z,11Z)); PC(TXB2/20:3(8Z,11Z,14Z)); PC(TXB2/20:4(5Z,8Z,11Z,14Z)); PC(TXB2/20:4(8Z,11Z,14Z,17Z)); PC(TXB2/20:5(5Z,8Z,11Z,14Z,17Z)); PC(TXB2/22:0); PC(TXB2/22:1(13Z)); PC(TXB2/22:2(13Z,16Z)); PC(TXB2/22:3(10Z,13Z,16Z)); PC(TXB2/22:4(7Z,10Z,13Z,16Z)); PC(TXB2/22:5(4Z,7Z,10Z,13Z,16Z)); PC(TXB2/22:5(7Z,10Z,13Z,16Z,19Z)); PC(TXB2/22:6(4Z,7Z,10Z,13Z,16Z,19Z)); PC(TXB2/24:0); PC(TXB2/24:1(15Z)); PC(TXB2/2:0); PC(TXB2/DiMe(11,3)); PC(TXB2/DiMe(11,5)); PC(TXB2/DiMe(13,5)); PC(TXB2/DiMe(9,3)); PC(TXB2/DiMe(9,5)); PC(TXB2/P-16:0); PC(TXB2/P-18:0); PC(TXB2/P-18:1(11Z)); PC(TXB2/P-18:1(9Z))

Gene Ontology:
Biological process: lipid catabolic process; phosphatidylglycerol acyl-chain remodeling; phosphatidylserine acyl-chain remodeling; phosphatidylinositol acyl-chain remodeling; phosphatidylethanolamine acyl-chain remodeling; phosphatidylcholine acyl-chain remodeling; phosphatidic acid biosynthetic process
Cellular component: cytosol; extracellular region
Function: hydrolase activity; calcium ion binding; carboxylesterase activity; phospholipase a2 activity; catalytic activity; binding; hydrolase activity, acting on ester bonds; ion binding; metal ion binding; cation binding
Molecular function: phospholipase A2 activity; calcium ion binding
Process: lipid catabolic process; organophosphate metabolic process; lipid metabolic process; primary metabolic process; phospholipid metabolic process; metabolic process

References:
PMID 14702039, PMID 16710414, PMID 11112443